Gut microbiome atlas model msp_0546: Taurine and hypotaurine metabolism
Organism: [Clostridium] sp. CAG:245 & CIM:MAG 941 (metagenomic species pangenome msp_0546)
5 reactions.
The model file names no subsystems; reactions are grouped by the subsystem or pathway that their identifiers have in BiGG, VMH, KEGG or MetaCyc, so a group may be only a fragment of its pathway.

1. Acetyl-CoA:orthophosphate acetyltransferase (rxn00173), EC 2.3.1.8
   Phosphate + Acetyl-CoA + H+ <-> CoA + Acetylphosphate  (cytosol)

2. ATP:acetate phosphotransferase (rxn00225), EC 2.7.2.1, 2.7.2.15
   ADP + Acetylphosphate -> ATP + Acetate + H+  (cytosol)

3. rxn01758
   H2O + NAD + 3-Sulfinoalanine -> NADH + H+ + L-Cysteate  (cytosol)

4. 3-Sulfoalanine carboxy-lyase (rxn01231), EC 4.1.1.15, 4.1.1.29
   H+ + L-Cysteate -> CO2 + Taurine  (cytosol)

5. 3-Sulfino-L-alanine carboxy-lyase (rxn01784), EC 4.1.1.15, 4.1.1.29
   H+ + 3-Sulfinoalanine -> CO2 + Hypotaurine  (cytosol)